Dioxin degradation in Amphibacillus xylanus (strain ATCC 51415 / DSM 6626 / JCM 7361 / LMG 17667 / NBRC 15112 / Ep01)
Subsystem of Path2Models BMID000000142278, a genome-scale metabolic model of Amphibacillus xylanus (strain ATCC 51415 / DSM 6626 / JCM 7361 / LMG 17667 / NBRC 15112 / Ep01). It holds 2 reactions and 2 genes.
The model assigns no subsystems; reactions are grouped by the KEGG pathway of their KEGG reaction, so a group may be only a fragment of its pathway. Arrows are two-way because the pipeline did not curate directions.

1. acetaldehyde:NAD+ oxidoreductase (CoA-acetylating), EC 1.2.1.10
   H(+) + NADH(2-) + acetyl-CoA(4-) <=> CoA + acetaldehyde + NAD(+)  (intracellular)
   Genes: AXY_03010
   KEGG R00228

2. R03966, EC 5.3.2.-, 5.3.2.6
   (3E)-2-oxohex-3-enedioate <=> (3E)-2-oxohex-3-enedioate  (intracellular)
   Genes: AXY_19820
   KEGG R03966